One subsystem of Tepidimicrobiaceae_MAG_01_testmultiplegenomes (TheMEMOLab/SalmonMicrobialGenomeAtlas_SMGA), a genome-scale metabolic model of an organism or community that the file does not name: 3 reactions and 3 genes.
The model file names no subsystems; reactions are grouped by the subsystem or pathway that their identifiers have in BiGG, VMH, KEGG or MetaCyc, so a group may be only a fragment of its pathway.

reaction | equation | compartment | EC | gene rule | PMID
Methylmalonyl CoA CoA carbonylmutase | Succinyl-CoA -> mmcoa_R | cytosol | 5.4.99.2 | Tepidimicrobiaceae_MAG_01__testmultiplegenomes.RAST.CDS.695 | -
Methylmalonyl CoA epimerase | mmcoa_R <-> mmcoa_S | cytosol | 5.1.99.1 | Tepidimicrobiaceae_MAG_01__testmultiplegenomes.RAST.CDS.692 | -
Propanoyl CoA carbon dioxide ligase ADP forming | ATP + Bicarbonate + Propanoyl-CoA -> H+ + ADP + Phosphate + mmcoa_S | cytosol | 6.4.1.3 | Tepidimicrobiaceae_MAG_01__testmultiplegenomes.RAST.CDS.691 | -

Subsystem: Valine, leucine and isoleucine degradation